Biotin biosynthesis in Neisseria meningitidis MC58
Subsystem of Neisseria_meningitidis_MC58_SEED_model (yw595/SEED), a genome-scale metabolic model of Neisseria meningitidis MC58. It holds 4 reactions and 4 genes.

1. 6-Carboxyhexanoyl-CoA:L-alanine C-carboxyhexanoyltransferase (rxn02297), EC 2.3.1.47
   L-Alanine + H+ + Pimeloyl-CoA -> CoA + CO2 + 8-Amino-7-oxononanoate  (cytosol)
   Genes: peg.453

2. S-Adenosyl-L-methionine:8-amino-7-oxononanoate aminotransferase (rxn02312), EC 2.6.1.62
   S-Adenosyl-L-methionine + 8-Amino-7-oxononanoate <-> 7-8-Diaminononanoate + S-Adenosyl-4-methylthio-2-oxobutanoate  (cytosol)
   Genes: peg.708

3. 7,8-Diaminononanoate:carbon-dioxide cyclo-ligase (rxn02277), EC 6.3.3.3
   ATP + CO2 + 7-8-Diaminononanoate -> ADP + Phosphate + 3 H+ + Dethiobiotin  (cytosol)
   Genes: peg.709

4. Biotin:CoA ligase (AMP-forming) (rxn00792), EC 6.2.1.11
   PPi + Biotinyl-5-AMP -> ATP + H+ + BIOT  (cytosol)
   Genes: peg.1999